Biosynthesis of secondary metabolites - Streptomyces ferrugineus (part 3 of 3)
KEGG pathway sfeu01110
Organism: Streptomyces ferrugineus (Prokaryotes > Bacteria > Actinomycetota > Streptomyces)
Projected from a reference pathway through KEGG orthologs, so not all of it need apply to this organism.
Only part of this genome's gene assignments is listed here.

Further reactions
L-Proline <=> (S)-1-Pyrroline-5-carboxylate. L-Proline + NADP+ <=> (S)-1-Pyrroline-5-carboxylate + NADPH + H+ (R01251, EC 1.5.1.2). Catalysed by pyrroline-5-carboxylate reductase: proC.
L-Proline <=> (S)-1-Pyrroline-5-carboxylate. L-Proline + Quinone <=> (S)-1-Pyrroline-5-carboxylate + Hydroquinone (R01253, EC 1.5.5.2). Catalysed by proline dehydrogenase: IM697_35665.
ATP + Glycerol <=> ADP + sn-Glycerol 3-phosphate (R00847, EC 2.7.1.30). Catalysed by glycerol kinase: glpK (IM697_14265), glpK (IM697_15780), glpK (IM697_27620).
Links sn-Glycerol 3-phosphate and Glycerol. sn-Glycerol 3-phosphate + H2O <=> Glycerol + Orthophosphate (R00841, EC 3.1.3.21). Catalysed by glycerol-1-phosphatase: IM697_13415.
Links D-Glyceraldehyde and D-Glycerate. D-Glyceraldehyde + NAD+ + H2O <=> D-Glycerate + NADH + H+ (R01752, EC 1.2.1.3). Catalysed by aldehyde dehydrogenase (NAD+): IM697_10010, IM697_13930, IM697_30590, IM697_39240, IM697_42275.
CDP-diacylglycerol <=> Phosphatidylserine. CDP-diacylglycerol + L-Serine <=> CMP + Phosphatidylserine (R01800, EC 2.7.8.8). Catalysed by CDP-diacylglycerol---serine O-phosphatidyltransferase: pssA (IM697_30305).
Phosphatidylserine <=> Phosphatidylethanolamine. Phosphatidylserine <=> Phosphatidylethanolamine + CO2 (R02055, EC 4.1.1.65). Catalysed by phosphatidylserine decarboxylase: IM697_30300.
Phosphatidate <=> CDP-diacylglycerol. CTP + Phosphatidate <=> Diphosphate + CDP-diacylglycerol (R01799, EC 2.7.7.41). Catalysed by phosphatidate cytidylyltransferase: IM697_35090.
Phosphatidate <=> 1-Acyl-sn-glycerol 3-phosphate. Phosphatidate + CoA <=> 1-Acyl-sn-glycerol 3-phosphate + Acyl-CoA (R02241, EC 2.3.1.51). Catalysed by 1-acyl-sn-glycerol-3-phosphate acyltransferase: IM697_11260, IM697_13590, IM697_14780, IM697_16895.
Phosphatidylcholine <=> 1,2-Diacyl-sn-glycerol. Phosphatidylcholine + H2O <=> 1,2-Diacyl-sn-glycerol + Choline phosphate (R01312, EC 3.1.4.3). Catalysed by phospholipase C: IM697_28835.
Links Triacylglycerol and 1,2-Diacyl-sn-glycerol. Triacylglycerol + CoA <=> 1,2-Diacyl-sn-glycerol + Acyl-CoA (R02251, EC 2.3.1.20). Catalysed by wax synthase / diacylglycerol O-acyltransferase: IM697_03340, IM697_03355, IM697_16620, IM697_27325.
Phosphatidylethanolamine <=> 1,2-Diacyl-sn-glycerol. Phosphatidylethanolamine + H2O <=> 1,2-Diacyl-sn-glycerol + Ethanolamine phosphate (R02052, EC 3.1.4.3). Catalysed by phospholipase C: IM697_28835.
ADP <=> ATP. ATP + NDP <=> ADP + Nucleoside triphosphate (R00331, EC 2.7.4.6). Catalysed by nucleoside-diphosphate kinase: ndk (IM697_08115).
L-Ornithine <=> L-Glutamate 5-semialdehyde. L-Ornithine + 2-Oxoglutarate <=> L-Glutamate 5-semialdehyde + L-Glutamate (R00667, EC 2.6.1.13). Catalysed by ornithine--oxo-acid transaminase: rocD (IM697_16910), IM697_28435, rocD (IM697_39735).
L-Glutamate 5-semialdehyde <=> L-Glutamyl 5-phosphate. L-Glutamate 5-semialdehyde + Orthophosphate + NADP+ <=> L-Glutamyl 5-phosphate + NADPH + H+ (R03313, EC 1.2.1.41). Catalysed by glutamate-5-semialdehyde dehydrogenase: IM697_08270.
N-Acetyl-L-glutamate 5-semialdehyde <=> N-Acetyl-L-glutamate 5-phosphate. N-Acetyl-L-glutamate 5-semialdehyde + Orthophosphate + NADP+ <=> N-Acetyl-L-glutamate 5-phosphate + NADPH + H+ (R03443, EC 1.2.1.38). Catalysed by N-acetyl-gamma-glutamyl-phosphate reductase: IM697_14675.
L-Ornithine <=> Putrescine. L-Ornithine <=> Putrescine + CO2 (R00670, EC 4.1.1.17). Catalysed by ornithine decarboxylase: IM697_22490.
N-Methylputrescine <=> 1-Methylpyrrolinium. N-Methylputrescine + Oxygen + H+ <=> 1-Methylpyrrolinium + Hydrogen peroxide + Ammonia (R04027, EC 1.4.3.21). Catalysed by primary-amine oxidase: IM697_32555.
S-Adenosylmethioninamine + Putrescine <=> Spermidine. S-Adenosylmethioninamine + Putrescine <=> 5'-Methylthioadenosine + Spermidine (R01920, EC 2.5.1.16). Catalysed by spermidine synthase: IM697_21495, IM697_43690.
sn-Glycerol 3-phosphate <=> Glycerone phosphate. sn-Glycerol 3-phosphate + NAD+ <=> Glycerone phosphate + NADH + H+ (R00842, EC 1.1.1.94). Catalysed by glycerol-3-phosphate dehydrogenase (NAD(P)+): IM697_35370.
sn-Glycerol 3-phosphate <=> Glycerone phosphate. sn-Glycerol 3-phosphate + NADP+ <=> Glycerone phosphate + NADPH + H+ (R00844, EC 1.1.1.94). Catalysed by glycerol-3-phosphate dehydrogenase (NAD(P)+): IM697_35370.
sn-Glycerol 3-phosphate <=> Glycerone phosphate. sn-Glycerol 3-phosphate + FAD <=> Glycerone phosphate + FADH2 (R00848, EC 1.1.5.3). Catalysed by glycerol-3-phosphate dehydrogenase: IM697_14260, IM697_24845, IM697_40250.
D-Ribulose 5-phosphate <=> D-Xylulose 5-phosphate (R01529, EC 5.1.3.1). Catalysed by ribulose-phosphate 3-epimerase: rpe (IM697_15340).
2-Polyprenyl-6-methoxy-1,4-benzoquinone <=> 2-Polyprenyl-3-methyl-6-methoxy-1,4-benzoquinone. 2-Polyprenyl-6-methoxy-1,4-benzoquinone + S-Adenosyl-L-methionine <=> 2-Polyprenyl-3-methyl-6-methoxy-1,4-benzoquinone + S-Adenosyl-L-homocysteine (R08774). Catalysed by demethylmenaquinone methyltransferase / 2-methoxy-6-polyprenyl-1,4-benzoquinol methylase: IM697_41260.
D-Fructose 6-phosphate <=> D-Fructose 1,6-bisphosphate. ATP + D-Fructose 6-phosphate <=> ADP + D-Fructose 1,6-bisphosphate (R00756, EC 2.7.1.11). Catalysed by ATP-dependent phosphofructokinase / diphosphate-dependent phosphofructokinase: IM697_11275, IM697_16965, IM697_26545, IM697_36190.
D-Fructose 1,6-bisphosphate <=> Glycerone phosphate + D-Glyceraldehyde 3-phosphate (R01068, EC 4.1.2.13). Catalysed by fructose-bisphosphate aldolase, class II: IM697_19000, fbaA (IM697_43665).
D-Glyceraldehyde 3-phosphate <=> Glycerone phosphate (R01015, EC 5.3.1.1). Catalysed by triosephosphate isomerase (TIM): IM697_12380.
D-Glyceraldehyde 3-phosphate <=> 3-Phospho-D-glyceroyl phosphate. D-Glyceraldehyde 3-phosphate + Orthophosphate + NAD+ <=> 3-Phospho-D-glyceroyl phosphate + NADH + H+ (R01061, EC 1.2.1.12). Catalysed by glyceraldehyde 3-phosphate dehydrogenase (phosphorylating): gap (IM697_12370), gap (IM697_24370), gap (IM697_26495), IM697_26870.
D-Glyceraldehyde 3-phosphate + D-Fructose 6-phosphate <=> D-Erythrose 4-phosphate + D-Xylulose 5-phosphate. D-Fructose 6-phosphate + D-Glyceraldehyde 3-phosphate <=> D-Erythrose 4-phosphate + D-Xylulose 5-phosphate (R01067, EC 2.2.1.1). Catalysed by transketolase: IM697_12465, IM697_29310, IM697_30105.
D-Glyceraldehyde 3-phosphate + Sedoheptulose 7-phosphate <=> D-Xylulose 5-phosphate + D-Ribose 5-phosphate. Sedoheptulose 7-phosphate + D-Glyceraldehyde 3-phosphate <=> D-Ribose 5-phosphate + D-Xylulose 5-phosphate (R01641, EC 2.2.1.1). Catalysed by transketolase: IM697_12465, IM697_29310, IM697_30105.
D-Ribose 5-phosphate <=> 5-Phospho-alpha-D-ribose 1-diphosphate. ATP + D-Ribose 5-phosphate <=> AMP + 5-Phospho-alpha-D-ribose 1-diphosphate (R01049, EC 2.7.6.1). Catalysed by ribose-phosphate pyrophosphokinase: IM697_05325, IM697_20420.
D-Ribose 5-phosphate <=> D-Ribulose 5-phosphate (R01056, EC 5.3.1.6). Catalysed by ribose 5-phosphate isomerase B: IM697_08020, IM697_19020.
D-Glyceraldehyde 3-phosphate + Sedoheptulose 7-phosphate <=> D-Erythrose 4-phosphate + D-Fructose 6-phosphate. Sedoheptulose 7-phosphate + D-Glyceraldehyde 3-phosphate <=> D-Erythrose 4-phosphate + D-Fructose 6-phosphate (R08575, EC 2.2.1.2). Catalysed by transaldolase: tal (IM697_12460), tal (IM697_29315).
D-Fructose 6-phosphate <=> D-Fructose 1,6-bisphosphate. D-Fructose 1,6-bisphosphate + H2O <=> D-Fructose 6-phosphate + Orthophosphate (R00762, EC 3.1.3.11). Catalysed by fructose-1,6-bisphosphatase II: glpX (IM697_38570).
D-Fructose 6-phosphate <=> D-Fructose 1,6-bisphosphate. Diphosphate + D-Fructose 6-phosphate <=> Orthophosphate + D-Fructose 1,6-bisphosphate (R00764, EC 2.7.1.90). Catalysed by ATP-dependent phosphofructokinase / diphosphate-dependent phosphofructokinase: IM697_11275, IM697_16965, IM697_26545, IM697_36190.
2-Oxoadipate <=> Glutaryl-CoA. 2-Oxoadipate + CoA + NAD+ <=> Glutaryl-CoA + CO2 + NADH + H+ (R01933, EC 1.2.1.-). Catalysed by dihydrolipoyl dehydrogenase: lpdA.
Glutaryl-CoA <=> Crotonoyl-CoA. Glutaryl-CoA + Electron-transferring flavoprotein <=> Crotonoyl-CoA + Reduced electron-transferring flavoprotein + CO2 (R02488, EC 1.3.8.6). Catalysed by glutaryl-CoA dehydrogenase: IM697_13675.
Deacetylcephalosporin C <=> Cephalosporin C. Cephalosporin C + H2O <=> Deacetylcephalosporin C + Acetate (R03062, EC 3.1.1.41). Catalysed by cephalosporin-C deacetylase: IM697_26655, IM697_33235.
1-Deoxypentalenate <=> Pentalenate. 1-Deoxypentalenate + Reduced ferredoxin + Oxygen <=> Pentalenate + Oxidized ferredoxin + H2O (R10158, EC 1.14.15.11). Catalysed by pentalenic acid synthase: IM697_20530.
Indole <=> L-Tryptophan. L-Serine + Indole <=> L-Tryptophan + H2O (R00674, EC 4.2.1.20). Catalysed by tryptophan synthase alpha chain: IM697_11720; tryptophan synthase beta chain: trpB.
L-Arginine <=> Urea + L-Ornithine. L-Arginine + H2O <=> L-Ornithine + Urea (R00551, EC 3.5.3.1). Catalysed by arginase: IM697_25220.
Urea <=> Urea-1-carboxylate. ATP + Urea + HCO3- <=> ADP + Orthophosphate + Urea-1-carboxylate (R00774, EC 6.3.4.6). Catalysed by urea/guanidine carboxylase: uca (IM697_21605).
Urea-1-carboxylate <=> CO2. Urea-1-carboxylate + H2O <=> 2 CO2 + 2 Ammonia (R00005, EC 3.5.1.54). Catalysed by allophanate hydrolase: IM697_21600.
L-Arginine <=> L-Citrulline. L-Arginine + H2O <=> L-Citrulline + Ammonia (R00552, EC 3.5.3.6). Catalysed by arginine deiminase: IM697_33360.
Agmatine <=> N-Carbamoylputrescine. Agmatine + H2O <=> N-Carbamoylputrescine + Ammonia (R01416, EC 3.5.3.12). Catalysed by agmatine deiminase: IM697_35605.
Propanoyl-CoA <=> (S)-Methylmalonyl-CoA. ATP + Propanoyl-CoA + HCO3- <=> ADP + Orthophosphate + (S)-Methylmalonyl-CoA (R01859, EC 6.4.1.3). Catalysed by propionyl-CoA carboxylase beta subunit: IM697_40505; acetyl-CoA/propionyl-CoA/long-chain acyl-CoA carboxylase, biotin carboxylase, biotin carboxyl carrier protein: IM697_39190; propionyl-CoA/long-chain acyl-CoA carboxylase carboxyl transferase subunit: IM697_39160; acyl-CoA carboxylase epsilon subunit: IM697_39165.
Prephenate <=> 3-(4-Hydroxyphenyl)pyruvate. Prephenate + NAD+ <=> 3-(4-Hydroxyphenyl)pyruvate + CO2 + NADH + H+ (R01728, EC 1.3.1.12). Catalysed by prephenate dehydrogenase: IM697_13580.
Demethylphosphinothricin <=> N-Acetyldemethylphosphinothricin. Demethylphosphinothricin + Acetyl-CoA <=> N-Acetyldemethylphosphinothricin + CoA (R08871, EC 2.3.1.183). Catalysed by phosphinothricin acetyltransferase: IM697_04880.
N-Acetylphosphinothricin <=> L-Phosphinothricin. Acetyl-CoA + L-Phosphinothricin <=> CoA + N-Acetylphosphinothricin (R08938, EC 2.3.1.183). Catalysed by phosphinothricin acetyltransferase: IM697_04880.
Isocitrate <=> Oxalosuccinate. Isocitrate + NADP+ <=> Oxalosuccinate + NADPH + H+ (R01899, EC 1.1.1.42). Catalysed by isocitrate dehydrogenase: IM697_27480.
Oxalosuccinate <=> 2-Oxoglutarate. Oxalosuccinate <=> 2-Oxoglutarate + CO2 (R00268, EC 1.1.1.42). Catalysed by isocitrate dehydrogenase: IM697_27480.
(S)-Malate <=> Fumarate. (S)-Malate <=> Fumarate + H2O (R01082, EC 4.2.1.2). Catalysed by fumarate hydratase, class I: IM697_38585; fumarate hydratase, class II: IM697_38590.
alpha-D-Glucose 6-phosphate <=> beta-D-Glucose 6-phosphate (R02739, EC 5.3.1.9). Catalysed by glucose-6-phosphate isomerase: pgi (IM697_12400), pgi (IM697_29330).
beta-D-Glucose 6-phosphate <=> D-Glucono-1,5-lactone 6-phosphate. beta-D-Glucose 6-phosphate + NADP+ <=> D-Glucono-1,5-lactone 6-phosphate + NADPH + H+ (R02736, EC 1.1.1.363, 1.1.1.49). Catalysed by glucose-6-phosphate 1-dehydrogenase: IM697_08175, IM697_12455, IM697_29320.
D-Glucono-1,5-lactone 6-phosphate <=> 6-Phospho-D-gluconate. D-Glucono-1,5-lactone 6-phosphate + H2O <=> 6-Phospho-D-gluconate (R02035, EC 3.1.1.31). Catalysed by 6-phosphogluconolactonase: pgl (IM697_12445); 6-phosphogluconolactonase: IM697_20305.
6-Phospho-D-gluconate <=> D-Ribulose 5-phosphate. 6-Phospho-D-gluconate + NADP+ <=> D-Ribulose 5-phosphate + CO2 + NADPH + H+ (R01528, EC 1.1.1.44). Catalysed by 6-phosphogluconate dehydrogenase: gnd (IM697_01110), gndA (IM697_27365), gnd (IM697_29335).
6-Phospho-D-gluconate <=> D-Ribulose 5-phosphate. 6-Phospho-D-gluconate + NAD+ <=> D-Ribulose 5-phosphate + CO2 + NADH + H+ (R10221, EC 1.1.1.343). Catalysed by 6-phosphogluconate dehydrogenase: gnd, gndA.
beta-D-Glucose 6-phosphate <=> D-Glucono-1,5-lactone 6-phosphate. beta-D-Glucose 6-phosphate + NAD+ <=> D-Glucono-1,5-lactone 6-phosphate + NADH + H+ (R10907, EC 1.1.1.363). Catalysed by glucose-6-phosphate 1-dehydrogenase: IM697_08175, IM697_12455, IM697_29320.
alpha-D-Glucose 6-phosphate <=> beta-D-Fructose 6-phosphate (R02740, EC 5.3.1.9). Catalysed by glucose-6-phosphate isomerase: pgi.
alpha-D-Glucose 6-phosphate <=> D-Fructose 6-phosphate (R13199, EC 5.3.1.9). Catalysed by glucose-6-phosphate isomerase: pgi.
D-Glucose 6-phosphate <=> D-Glucose. ATP + D-Glucose <=> ADP + D-Glucose 6-phosphate (R00299, EC 2.7.1.2). Catalysed by glucokinase: IM697_03520, IM697_11240, IM697_18665, IM697_31375.
D-Gluconic acid <=> 6-Phospho-D-gluconate. ATP + D-Gluconic acid <=> ADP + 6-Phospho-D-gluconate (R01737, EC 2.7.1.12). Catalysed by gluconokinase: IM697_08180, IM697_14130.
D-Glucose 6-phosphate <=> D-Fructose 6-phosphate (R00771, EC 5.3.1.9). Catalysed by glucose-6-phosphate isomerase: pgi.
D-Glucose 6-phosphate <=> 1D-myo-Inositol 3-phosphate (R07324, EC 5.5.1.4). Catalysed by myo-inositol-1-phosphate synthase: IM697_01220, IM697_29725.
1D-myo-Inositol 3-phosphate <=> myo-Inositol. 1D-myo-Inositol 3-phosphate + H2O <=> myo-Inositol + Orthophosphate (R01187, EC 3.1.3.25). Catalysed by myo-inositol-1(or 4)-monophosphatase: IM697_33840.
myo-Inositol <=> 2,4,6/3,5-Pentahydroxycyclohexanone. myo-Inositol + NAD+ <=> 2,4,6/3,5-Pentahydroxycyclohexanone + NADH + H+ (R01183, EC 1.1.1.18). Catalysed by myo-inositol 2-dehydrogenase / D-chiro-inositol 1-dehydrogenase: IM697_17575, IM697_27710, IM697_27735, IM697_27745, IM697_31385, IM697_31760.
Starch <=> D-Glucose 1-phosphate. Starch + Orthophosphate <=> Amylose + D-Glucose 1-phosphate (R02111, EC 2.4.1.1). Catalysed by glycogen phosphorylase: IM697_36085; 4-alpha-glucanotransferase: malQ (IM697_07825).
Starch <=> Maltose + Dextrin. Starch <=> Dextrin + Maltose (R02112, EC 3.2.1.1). Catalysed by alpha-amylase: IM697_10730; maltose alpha-D-glucosyltransferase / alpha-amylase: treS (IM697_25510), treS (IM697_36100).
Maltodextrin <=> Maltose. Maltodextrin + H2O <=> Maltose (R11262, EC 3.2.1.1). Catalysed by alpha-amylase: IM697_10730; maltose alpha-D-glucosyltransferase / alpha-amylase: treS.
O-Succinyl-L-homoserine <=> Succinate + L-Cystathionine. O-Succinyl-L-homoserine + L-Cysteine <=> L-Cystathionine + Succinate (R03260, EC 2.5.1.48). Catalysed by cystathionine gamma-synthase: IM697_39065.
Succinate <=> Succinyl-CoA. ATP + Succinate + CoA <=> ADP + Orthophosphate + Succinyl-CoA (R00405, EC 6.2.1.5). Catalysed by succinyl-CoA synthetase alpha subunit: sucD (IM697_29655), sucD (IM697_40045); succinyl-CoA synthetase beta subunit: sucC (IM697_29660), sucC (IM697_40050).
Succinate <=> Fumarate. Quinone + Succinate <=> Hydroquinone + Fumarate (R02164, EC 1.3.5.1). Catalysed by succinate dehydrogenase flavoprotein subunit: IM697_19345, IM697_38375, IM697_39600; succinate dehydrogenase iron-sulfur subunit: IM697_19350, IM697_38380, IM697_39605; succinate dehydrogenase cytochrome b subunit: IM697_19340, sdhC (IM697_39590); succinate dehydrogenase membrane anchor subunit: IM697_39595.
L-Threonine <=> Glycine. L-Threonine <=> Glycine + Acetaldehyde (R00751, EC 4.1.2.48). Catalysed by threonine aldolase: IM697_17945.
L-Threonine <=> 2-Oxobutanoate. L-Threonine <=> 2-Oxobutanoate + Ammonia (R00996, EC 4.3.1.19). Catalysed by threonine dehydratase: IM697_19500, IM697_22215, IM697_25710, IM697_39045.
Penicillin <=> 6-Aminopenicillanate. Penicillin + H2O <=> Carboxylate + 6-Aminopenicillanate (R02170, EC 3.5.1.11). Catalysed by penicillin G amidase: IM697_01950, IM697_04980.
Penicillin <=> Penicilloic acid. Penicillin + H2O <=> Penicilloic acid (R06363, EC 3.5.2.6). Catalysed by beta-lactamase class A: bla (IM697_08725).
Fe-coproporphyrin III <=> Coproporphyrin III. Fe-coproporphyrin III + 2 H+ <=> Coproporphyrin III + Fe2+ (R11329, EC 4.99.1.9). Catalysed by protoporphyrin/coproporphyrin ferrochelatase: IM697_33845.
Aminofructose 6-phosphate <=> Iminoerythrose 4-phosphate. Aminofructose 6-phosphate + D-Ribose 5-phosphate <=> Iminoerythrose 4-phosphate + Sedoheptulose 7-phosphate (R06590, EC 2.2.1.1). Catalysed by transketolase: IM697_12465, IM697_29310, IM697_30105.
Cadaverine <=> 5-Aminopentanal. Cadaverine + H2O + Oxygen <=> 5-Aminopentanal + Ammonia + Hydrogen peroxide (R06740, EC 1.4.3.21). Catalysed by primary-amine oxidase: IM697_32555.
AMP <=> ADP. ATP + AMP <=> 2 ADP (R00127, EC 2.7.4.3). Catalysed by adenylate kinase: IM697_40600.
IMP <=> 1-(5'-Phosphoribosyl)-5-formamido-4-imidazolecarboxamide. IMP + H2O <=> 1-(5'-Phosphoribosyl)-5-formamido-4-imidazolecarboxamide (R01127, EC 3.5.4.10). Catalysed by phosphoribosylaminoimidazolecarboxamide formyltransferase / IMP cyclohydrolase: purH (IM697_40020).
IMP <=> Xanthosine 5'-phosphate. IMP + NAD+ + H2O <=> Xanthosine 5'-phosphate + NADH + H+ (R01130, EC 1.1.1.205). Catalysed by IMP dehydrogenase: IM697_40260, guaB (IM697_40265).
Xanthosine 5'-phosphate <=> Xanthine. Xanthosine 5'-phosphate + Diphosphate <=> Xanthine + 5-Phospho-alpha-D-ribose 1-diphosphate (R02142, EC 2.4.2.8). Catalysed by hypoxanthine phosphoribosyltransferase: hpt (IM697_42185).
Xanthosine 5'-phosphate <=> Xanthosine. Xanthosine 5'-phosphate + H2O <=> Xanthosine + Orthophosphate (R02719, EC 3.1.3.5). Catalysed by 5'-nucleotidase: IM697_02860; 5'-nucleotidase: IM697_06865.
Xanthosine <=> Xanthine. Xanthosine + Orthophosphate <=> Xanthine + alpha-D-Ribose 1-phosphate (R02297, EC 2.4.2.1). Catalysed by purine-nucleoside phosphorylase: IM697_39220.
Sulfate <=> Adenylyl sulfate. ATP + Sulfate <=> Diphosphate + Adenylyl sulfate (R00529, EC 2.7.7.4). Catalysed by sulfate adenylyltransferase subunit 1: IM697_32445; sulfate adenylyltransferase subunit 2: cysD (IM697_32440).
L-Asparagine <=> L-Aspartate. ATP + L-Aspartate + L-Glutamine + H2O <=> AMP + Diphosphate + L-Asparagine + L-Glutamate (R00578, EC 6.3.5.4). Catalysed by asparagine synthase (glutamine-hydrolysing): IM697_00365, asnB (IM697_17520), asnB (IM697_33550), asnB (IM697_42550).
N-Acetylornithine <=> L-Ornithine. N-Acetylornithine + H2O <=> Acetate + L-Ornithine (R00669, EC 3.5.1.16). Catalysed by acetylornithine deacetylase: IM697_09835.
Ethanol <=> Acetaldehyde. Ethanol + NADP+ <=> Acetaldehyde + NADPH + H+ (R00746, EC 1.1.1.2). Catalysed by alcohol dehydrogenase (NADP+): IM697_39090.
Ethanol <=> Acetaldehyde. Ethanol + NAD+ <=> Acetaldehyde + NADH + H+ (R00754, EC 1.1.1.1). Catalysed by S-(hydroxymethyl)glutathione dehydrogenase / alcohol dehydrogenase: IM697_10150, IM697_13935; acetaldehyde dehydrogenase / alcohol dehydrogenase: adhE (IM697_23975); alcohol dehydrogenase, propanol-preferring: IM697_07465, IM697_25775, IM697_26360, IM697_28090.
5-Phosphoribosylamine <=> 5-Phospho-alpha-D-ribose 1-diphosphate. 5-Phosphoribosylamine + Diphosphate + L-Glutamate <=> L-Glutamine + 5-Phospho-alpha-D-ribose 1-diphosphate + H2O (R01072, EC 2.4.2.14). Catalysed by amidophosphoribosyltransferase: IM697_02315.
L-Leucine <=> 4-Methyl-2-oxopentanoate. L-Leucine + 2-Oxoglutarate <=> 4-Methyl-2-oxopentanoate + L-Glutamate (R01090, EC 2.6.1.42). Catalysed by branched-chain amino acid aminotransferase: IM697_14915, IM697_35625, IM697_42415.
Butanoyl-CoA <=> Crotonoyl-CoA. Butanoyl-CoA + FAD <=> FADH2 + Crotonoyl-CoA (R01175, EC 1.3.8.7). Catalysed by acyl-CoA dehydrogenase: IM697_14045, IM697_23460.
alpha-D-Glucose <=> beta-D-Glucose (R01602, EC 5.1.3.3). Catalysed by aldose 1-epimerase: IM697_09495, IM697_09605, IM697_43675.
beta-D-Glucose <=> beta-D-Glucose 6-phosphate. ATP + beta-D-Glucose <=> ADP + beta-D-Glucose 6-phosphate (R01600, EC 2.7.1.2). Catalysed by glucokinase: IM697_03520, IM697_11240, IM697_18665, IM697_31375.
beta-D-Glucose <=> beta-D-Glucose 6-phosphate. Polyphosphate + beta-D-Glucose <=> Polyphosphate + beta-D-Glucose 6-phosphate (R02187, EC 2.7.1.63). Catalysed by polyphosphate glucokinase: IM697_38540.
Apo-[acyl-carrier protein] <=> Acyl-carrier protein. CoA + Apo-[acyl-carrier protein] <=> Adenosine 3',5'-bisphosphate + Acyl-carrier protein (R01625, EC 2.7.8.7). Catalysed by holo-[acyl-carrier protein] synthase: IM697_40410; enterobactin synthetase component D / holo-[acyl-carrier protein] synthase: IM697_29160.
alpha-D-Glucose <=> alpha-D-Glucose 6-phosphate. ATP + alpha-D-Glucose <=> ADP + alpha-D-Glucose 6-phosphate (R01786, EC 2.7.1.2). Catalysed by glucokinase: IM697_03520, IM697_11240, IM697_18665, IM697_31375.
(S)-3-Hydroxybutanoyl-CoA <=> Acetoacetyl-CoA. (S)-3-Hydroxybutanoyl-CoA + NAD+ <=> Acetoacetyl-CoA + NADH + H+ (R01975, EC 1.1.1.35). Catalysed by 3-hydroxyacyl-CoA dehydrogenase / enoyl-CoA hydratase / 3-hydroxybutyryl-CoA epimerase: IM697_28625.
alpha-D-Glucose <=> alpha-D-Glucose 6-phosphate. Polyphosphate + alpha-D-Glucose <=> Polyphosphate + alpha-D-Glucose 6-phosphate (R02189, EC 2.7.1.63). Catalysed by polyphosphate glucokinase: IM697_38540.
Streptomycin 6-phosphate <=> Streptomycin. ATP + Streptomycin <=> ADP + Streptomycin 6-phosphate (R02225, EC 2.7.1.72). Catalysed by streptomycin 6-kinase: IM697_24605.
N-Acetylornithine <=> N-Acetyl-L-glutamate 5-semialdehyde. N-Acetylornithine + 2-Oxoglutarate <=> N-Acetyl-L-glutamate 5-semialdehyde + L-Glutamate (R02283, EC 2.6.1.11). Catalysed by acetylornithine/N-succinyldiaminopimelate aminotransferase: IM697_14690.
Prunasin <=> Mandelonitrile. Prunasin + H2O <=> Mandelonitrile + D-Glucose (R02558, EC 3.2.1.21). Catalysed by beta-glucosidase: IM697_09600, IM697_22295, IM697_23145, IM697_32890, IM697_34890; beta-glucosidase: IM697_07115, IM697_08605.
Long-chain alcohol <=> Wax ester. Long-chain acyl-CoA + Long-chain alcohol <=> CoA + Wax ester (R13459, EC 2.3.1.75). Catalysed by wax synthase / diacylglycerol O-acyltransferase: IM697_03340, IM697_03355, IM697_16620, IM697_27325.
Prunasin <=> Amygdalin. Prunasin + D-Glucose <=> Amygdalin + H2O (R02985, EC 3.2.1.21). Catalysed by beta-glucosidase: IM697_09600, IM697_22295, IM697_23145, IM697_32890, IM697_34890; beta-glucosidase: IM697_07115, IM697_08605.
(S)-3-Hydroxybutanoyl-CoA <=> Crotonoyl-CoA. (S)-3-Hydroxybutanoyl-CoA <=> Crotonoyl-CoA + H2O (R03026, EC 4.2.1.17). Catalysed by enoyl-CoA hydratase: IM697_36005; 3-hydroxyacyl-CoA dehydrogenase / enoyl-CoA hydratase / 3-hydroxybutyryl-CoA epimerase: IM697_28625.
(S)-2-Methylbutanoyl-CoA <=> 2-Methylbut-2-enoyl-CoA. (S)-2-Methylbutanoyl-CoA + Acceptor <=> 2-Methylbut-2-enoyl-CoA + Reduced acceptor (R03172, EC 1.3.8.5, 1.3.8.7). Catalysed by acyl-CoA dehydrogenase: IM697_14045, IM697_23460; short-chain 2-methylacyl-CoA dehydrogenase: IM697_07225.
Links (S)-2-Methylbutanoyl-CoA and CoA. (S)-2-Methylbutanoyl-CoA + Enzyme N6-(dihydrolipoyl)lysine <=> CoA + [Dihydrolipoyllysine-residue (2-methylpropanoyl)transferase] S-(2-methylbutanoyl)dihydrolipoyllysine (R03174, EC 2.3.1.168). Catalysed by 2-oxoisovalerate dehydrogenase E2 component (dihydrolipoyl transacylase): IM697_00765, IM697_00835.
5-Phosphoribosylamine <=> 5'-Phosphoribosylglycinamide. ATP + 5-Phosphoribosylamine + Glycine <=> ADP + Orthophosphate + 5'-Phosphoribosylglycinamide (R04144, EC 6.3.4.13). Catalysed by phosphoribosylamine---glycine ligase: purD (IM697_02225).
5'-Phosphoribosylglycinamide <=> 5'-Phosphoribosyl-N-formylglycinamide. 10-Formyltetrahydrofolate + 5'-Phosphoribosylglycinamide <=> Tetrahydrofolate + 5'-Phosphoribosyl-N-formylglycinamide (R04325, EC 2.1.2.2). Catalysed by phosphoribosylglycinamide formyltransferase 1: IM697_40025, IM697_42635.
5'-Phosphoribosyl-N-formylglycinamide <=> 2-(Formamido)-N1-(5'-phosphoribosyl)acetamidine. ATP + 5'-Phosphoribosyl-N-formylglycinamide + L-Glutamine + H2O <=> ADP + Orthophosphate + 2-(Formamido)-N1-(5'-phosphoribosyl)acetamidine + L-Glutamate (R04463, EC 6.3.5.3). Catalysed by phosphoribosylformylglycinamidine synthase subunit PurS: purS (IM697_02285); phosphoribosylformylglycinamidine synthase subunit PurQ / glutaminase: purQ; phosphoribosylformylglycinamidine synthase subunit PurL: purL (IM697_02295).
2-(Formamido)-N1-(5'-phosphoribosyl)acetamidine <=> Aminoimidazole ribotide. ATP + 2-(Formamido)-N1-(5'-phosphoribosyl)acetamidine <=> ADP + Orthophosphate + Aminoimidazole ribotide (R04208, EC 6.3.3.1). Catalysed by phosphoribosylformylglycinamidine cyclo-ligase: IM697_02320.
Aminoimidazole ribotide <=> 5-Carboxyamino-1-(5-phospho-D-ribosyl)imidazole. ATP + Aminoimidazole ribotide + HCO3- <=> ADP + Orthophosphate + 5-Carboxyamino-1-(5-phospho-D-ribosyl)imidazole (R07404, EC 6.3.4.18). Catalysed by 5-(carboxyamino)imidazole ribonucleotide synthase: IM697_05730.
5-Carboxyamino-1-(5-phospho-D-ribosyl)imidazole <=> 1-(5-Phospho-D-ribosyl)-5-amino-4-imidazolecarboxylate (R07405, EC 5.4.99.18). Catalysed by 5-(carboxyamino)imidazole ribonucleotide mutase: purE (IM697_05735).
1-(5-Phospho-D-ribosyl)-5-amino-4-imidazolecarboxylate <=> 1-(5'-Phosphoribosyl)-5-amino-4-(N-succinocarboxamide)-imidazole. ATP + 1-(5-Phospho-D-ribosyl)-5-amino-4-imidazolecarboxylate + L-Aspartate <=> ADP + Orthophosphate + 1-(5'-Phosphoribosyl)-5-amino-4-(N-succinocarboxamide)-imidazole (R04591, EC 6.3.2.6). Catalysed by phosphoribosylaminoimidazole-succinocarboxamide synthase: IM697_02240.
1-(5'-Phosphoribosyl)-5-amino-4-(N-succinocarboxamide)-imidazole <=> 1-(5'-Phosphoribosyl)-5-amino-4-imidazolecarboxamide. 1-(5'-Phosphoribosyl)-5-amino-4-(N-succinocarboxamide)-imidazole <=> Fumarate + 1-(5'-Phosphoribosyl)-5-amino-4-imidazolecarboxamide (R04559, EC 4.3.2.2). Catalysed by adenylosuccinate lyase: IM697_16720.
1-(5'-Phosphoribosyl)-5-amino-4-imidazolecarboxamide <=> 1-(5'-Phosphoribosyl)-5-formamido-4-imidazolecarboxamide. 10-Formyltetrahydrofolate + 1-(5'-Phosphoribosyl)-5-amino-4-imidazolecarboxamide <=> Tetrahydrofolate + 1-(5'-Phosphoribosyl)-5-formamido-4-imidazolecarboxamide (R04560, EC 2.1.2.3). Catalysed by phosphoribosylaminoimidazolecarboxamide formyltransferase / IMP cyclohydrolase: purH.
(2S,3S)-3-Hydroxy-2-methylbutanoyl-CoA <=> 2-Methylacetoacetyl-CoA. (2S,3S)-3-Hydroxy-2-methylbutanoyl-CoA + NAD+ <=> 2-Methylacetoacetyl-CoA + NADH + H+ (R04203, EC 1.1.1.35). Catalysed by 3-hydroxyacyl-CoA dehydrogenase / enoyl-CoA hydratase / 3-hydroxybutyryl-CoA epimerase: IM697_28625.
(2S,3S)-3-Hydroxy-2-methylbutanoyl-CoA <=> 2-Methylbut-2-enoyl-CoA. (2S,3S)-3-Hydroxy-2-methylbutanoyl-CoA <=> 2-Methylbut-2-enoyl-CoA + H2O (R04204, EC 4.2.1.17). Catalysed by enoyl-CoA hydratase: IM697_36005; 3-hydroxyacyl-CoA dehydrogenase / enoyl-CoA hydratase / 3-hydroxybutyryl-CoA epimerase: IM697_28625.
2-Octaprenyl-6-methoxy-1,4-benzoquinone <=> 2-Octaprenyl-3-methyl-6-methoxy-1,4-benzoquinone. 2-Octaprenyl-6-methoxy-1,4-benzoquinone + S-Adenosyl-L-methionine <=> 2-Octaprenyl-3-methyl-6-methoxy-1,4-benzoquinone + S-Adenosyl-L-homocysteine (R04990). Catalysed by demethylmenaquinone methyltransferase / 2-methoxy-6-polyprenyl-1,4-benzoquinol methylase: IM697_41260.
Diplopterol <=> Squalene. Squalene + H2O <=> Diplopterol (R07323, EC 4.2.1.129). Catalysed by squalene-hopene/tetraprenyl-beta-curcumene cyclase: shc (IM697_28460).
Butanoyl-CoA <=> Crotonoyl-CoA. Butanoyl-CoA + NADP+ <=> Crotonoyl-CoA + NADPH + H+ (R09738, EC 1.3.1.86). Catalysed by crotonyl-CoA reductase: ccrA (IM697_30275).
dTDP-6-deoxy-beta-L-talose <=> dTDP-L-rhamnose (R10279, EC 5.1.3.25). Catalysed by dTDP-L-rhamnose 4-epimerase: IM697_00060.
Very-long-chain acyl-CoA <=> Very-long-chain alpha-carboxyacyl-CoA. ATP + Very-long-chain acyl-CoA + HCO3- <=> ADP + Orthophosphate + Very-long-chain alpha-carboxyacyl-CoA (R13256, EC 6.4.1.-). Catalysed by acetyl-CoA/propionyl-CoA/long-chain acyl-CoA carboxylase, biotin carboxylase, biotin carboxyl carrier protein: IM697_39190; propionyl-CoA/long-chain acyl-CoA carboxylase carboxyl transferase subunit: IM697_39160; acyl-CoA carboxylase epsilon subunit: IM697_39165.
Bilirubin <=> Biliverdin. Bilirubin + Oxidised coenzyme F420-(gamma-Glu)n <=> Biliverdin + Reduced coenzyme F420-(gamma-Glu)n (R12481, EC 1.3.98.-). Catalysed by F420H(2)-dependent biliverdin reductase: IM697_43710.
Links Very-long-chain acyl-[acyl-carrier protein] and Very-long-chain trans-2-enoyl-[acyl-carrier protein]. Very-long-chain acyl-[acyl-carrier protein] + NAD+ <=> Very-long-chain trans-2-enoyl-[acyl-carrier protein] + NADH + H+ (R13265, EC 1.3.1.118). Catalysed by meromycolic acid enoyl-[acyl-carrier protein] reductase: fabI.
UDP-glucose <=> D-Glucose 1-phosphate. UTP + D-Glucose 1-phosphate <=> Diphosphate + UDP-glucose (R00289, EC 2.7.7.9). Catalysed by UTP--glucose-1-phosphate uridylyltransferase: galU (IM697_04990), IM697_16205.
D-Fructose <=> D-Fructose 6-phosphate. ATP + D-Fructose <=> ADP + D-Fructose 6-phosphate (R00760, EC 2.7.1.4). Catalysed by fructokinase: IM697_12330.
Sucrose <=> D-Fructose. Sucrose + H2O <=> D-Fructose + D-Glucose (R00801, EC 3.2.1.20, 3.2.1.26). Catalysed by alpha-glucosidase: IM697_00405, IM697_10715, IM697_12425, IM697_15810, IM697_17165; beta-fructofuranosidase: IM697_03910, IM697_22250, IM697_25320.
UDP-glucose <=> alpha,alpha'-Trehalose 6-phosphate. UDP-glucose + alpha-D-Glucose 6-phosphate <=> UDP + alpha,alpha'-Trehalose 6-phosphate (R02737, EC 2.4.1.15). Catalysed by trehalose 6-phosphate synthase: IM697_03540.
alpha,alpha'-Trehalose 6-phosphate <=> alpha,alpha-Trehalose. alpha,alpha'-Trehalose 6-phosphate + H2O <=> alpha,alpha-Trehalose + Orthophosphate (R02778, EC 3.1.3.12). Catalysed by trehalose 6-phosphate phosphatase: otsB (IM697_03535).
(S)-3-Methyl-2-oxopentanoic acid + Enzyme N6-(lipoyl)lysine <=> [Dihydrolipoyllysine-residue (2-methylpropanoyl)transferase] S-(2-methylbutanoyl)dihydrolipoyllysine + CO2 (R04225, EC 1.2.4.4). Catalysed by 2-oxoisovalerate dehydrogenase E1 component subunit alpha: pdhA (IM697_00775), pdhA (IM697_00845); 2-oxoisovalerate dehydrogenase E1 component subunit beta: IM697_00770, IM697_00840; 2-oxoisovalerate dehydrogenase E1 component: IM697_27830.
Prephytoene diphosphate <=> all-trans-Phytoene + Diphosphate (R07270, EC 2.5.1.32). Catalysed by 15-cis-phytoene synthase: hpnD.
Enzyme N6-(dihydrolipoyl)lysine + NAD+ <=> Enzyme N6-(lipoyl)lysine + NADH + H+ (R07618, EC 1.8.1.4). Catalysed by dihydrolipoyl dehydrogenase: lpdA.
Long-chain acyl-[acyl-carrier protein] + NAD+ <=> Long-chain trans-2-enoyl-[acyl-carrier protein] + NADH + H+ (R13261, EC 1.3.1.118). Catalysed by meromycolic acid enoyl-[acyl-carrier protein] reductase: fabI.

Other genes on the map
IM697_08915: pyruvate, phosphate dikinase [K01006; EC 2.7.9.1]
IM697_26255: pyruvate, phosphate dikinase [K01006; EC 2.7.9.1]
IM697_29595: SidA\/IucD\/PvdA family monooxygenase [K10531; EC 1.14.13.195, 1.14.13.196]
IM697_17530: isocyanide synthase family protein [K22952; EC 4.1.99.24]

Modules complete in this genome
Valine/isoleucine biosynthesis, pyruvate => valine / 2-oxobutanoate => isoleucine (M00019)
Cysteine biosynthesis, serine => cysteine (M00021)
C10-C20 isoprenoid biosynthesis, bacteria (M00364)
C10-C20 isoprenoid biosynthesis, archaea (M00365)
Histidine biosynthesis, PRPP => histidine (M00026)
Pantothenate biosynthesis, valine/L-aspartate => pantothenate (M00119)
Threonine biosynthesis, aspartate => homoserine => threonine (M00018)
Heme biosynthesis, plants and bacteria, glutamate => heme (M00121)
C5 isoprenoid biosynthesis, non-mevalonate pathway (M00096)
Leucine biosynthesis, 2-oxoisovalerate => 2-oxoisocaproate (M00432)
Siroheme biosynthesis, glutamyl-tRNA => siroheme (M00846)
dTDP-L-Rha biosynthesis, Glc-1P => dTDP-L-Rha (M00793)
Ornithine-ammonia cycle (M00978)
